A KEGG organism pathway
Organism: Psychrobacter sp. PAMC27889 (Prokaryotes > Bacteria > other Gammaproteobacteria > Psychrobacter)
Derived from the reference map by orthology, which does not show that the pathway is active here.
Only part of this genome's gene assignments is listed here.

[Reaction sequence 1 (genes listed for only part of it)]
1. L-Glutamate => 4-Aminobutanoate. Reaction R00261.
2. 4-Aminobutanoate <=> Succinate semialdehyde. 4-Aminobutanoate + 2-Oxoglutarate <=> Succinate semialdehyde + L-Glutamate (R01648, EC 2.6.1.19). Catalysed by 4-aminobutyrate aminotransferase / (S)-3-amino-2-methylpropionate transaminase / 5-aminovalerate transaminase: gabT (E5677_04655).
3. Succinate semialdehyde => Succinate. Succinate semialdehyde + NAD+ + H2O <=> Succinate + NADH + H+ (R00713, EC 1.2.1.16). Catalysed by succinate-semialdehyde dehydrogenase / glutarate-semialdehyde dehydrogenase: E5677_03020, E5677_04650, E5677_07220. Alternatively: Succinate semialdehyde + NADP+ + H2O <=> Succinate + NADPH + H+ (R00714, EC 1.2.1.16, 1.2.1.79). Catalysed by succinate-semialdehyde dehydrogenase / glutarate-semialdehyde dehydrogenase: E5677_03020, E5677_04650, E5677_07220.

[Reaction sequence 2 (genes listed for only part of it)]
1. Acetyl-CoA <=> Acetoacetyl-CoA. 2 Acetyl-CoA <=> CoA + Acetoacetyl-CoA (R00238, EC 2.3.1.9). Catalysed by acetyl-CoA C-acetyltransferase: E5677_04900, E5677_08240, E5677_11825.
2. Acetoacetyl-CoA + Acetyl-CoA => (S)-3-Hydroxy-3-methylglutaryl-CoA. Reaction R01978.
3. (S)-3-Hydroxy-3-methylglutaryl-CoA => Acetoacetate + Acetyl-CoA. (S)-3-Hydroxy-3-methylglutaryl-CoA <=> Acetyl-CoA + Acetoacetate (R01360, EC 4.1.3.4). Catalysed by hydroxymethylglutaryl-CoA lyase: E5677_11485.
4. Acetoacetate <=> (R)-3-Hydroxybutanoate. (R)-3-Hydroxybutanoate + NAD+ <=> Acetoacetate + NADH + H+ (R01361, EC 1.1.1.30). Catalysed by 3-hydroxybutyrate dehydrogenase: E5677_08780.
5. From the product of step 3: Acetoacetate => Acetone. Reaction R01366.

[Further reactions]
* Acetoacetate <=> Acetoacetyl-CoA. Succinyl-CoA + Acetoacetate <=> Succinate + Acetoacetyl-CoA (R00410, EC 2.8.3.5). Catalysed by 3-oxoacid CoA-transferase subunit A: E5677_08790; 3-oxoacid CoA-transferase subunit B: E5677_08785.
* Succinate <=> Fumarate. Quinone + Succinate <=> Hydroquinone + Fumarate (R02164, EC 1.3.5.1). Catalysed by succinate dehydrogenase flavoprotein subunit: E5677_12840; succinate dehydrogenase iron-sulfur subunit: E5677_12835; succinate dehydrogenase cytochrome b subunit: sdhC (E5677_12850); succinate dehydrogenase membrane anchor subunit: sdhD (E5677_12845).
* Pyruvate => (S)-2-Acetolactate. (S)-2-Acetolactate + CO2 <=> 2 Pyruvate (R00226, EC 2.2.1.6). Catalysed by acetolactate synthase I/II/III large subunit: E5677_05285, E5677_10380; acetolactate synthase I/III small subunit: ilvN (E5677_10375).
* (R)-Acetoin <=> (R,R)-Butane-2,3-diol. (R,R)-Butane-2,3-diol + NAD+ <=> (R)-Acetoin + NADH + H+ (R02946, EC 1.1.1.4). Catalysed by (R,R)-butanediol dehydrogenase / meso-butanediol dehydrogenase / diacetyl reductase: E5677_07145.
* Diacetyl => (R)-Acetoin. (R)-Acetoin + NAD+ <=> Diacetyl + NADH + H+ (R02855, EC 1.1.1.303). Catalysed by (R,R)-butanediol dehydrogenase / meso-butanediol dehydrogenase / diacetyl reductase: E5677_07145.
* Diacetyl => (S)-Acetoin. Diacetyl + NADH + H+ <=> (S)-Acetoin + NAD+ (R09078, EC 1.1.1.304). Catalysed by meso-butanediol dehydrogenase / (S,S)-butanediol dehydrogenase / diacetyl reductase: E5677_00065.
* (S)-Acetoin <=> (S,S)-Butane-2,3-diol. (S,S)-Butane-2,3-diol + NAD+ <=> (S)-Acetoin + NADH + H+ (R03707, EC 1.1.1.76). Catalysed by meso-butanediol dehydrogenase / (S,S)-butanediol dehydrogenase / diacetyl reductase: E5677_00065.
* Crotonoyl-CoA <=> (S)-3-Hydroxybutanoyl-CoA. (S)-3-Hydroxybutanoyl-CoA <=> Crotonoyl-CoA + H2O (R03026, EC 4.2.1.17). Catalysed by enoyl-CoA hydratase: E5677_06985; 3-hydroxyacyl-CoA dehydrogenase / enoyl-CoA hydratase / 3-hydroxybutyryl-CoA epimerase: E5677_04905; 3-hydroxyacyl-CoA dehydrogenase / enoyl-CoA hydratase / 3-hydroxybutyryl-CoA epimerase / enoyl-CoA isomerase: fadB (E5677_01065).
* (S)-3-Hydroxybutanoyl-CoA <=> Acetoacetyl-CoA. (S)-3-Hydroxybutanoyl-CoA + NAD+ <=> Acetoacetyl-CoA + NADH + H+ (R01975, EC 1.1.1.35). Catalysed by 3-hydroxyacyl-CoA dehydrogenase / enoyl-CoA hydratase / 3-hydroxybutyryl-CoA epimerase: E5677_04905; 3-hydroxyacyl-CoA dehydrogenase / enoyl-CoA hydratase / 3-hydroxybutyryl-CoA epimerase / enoyl-CoA isomerase: fadB.
* (S)-3-Hydroxybutanoyl-CoA <=> Acetoacetyl-CoA. (S)-3-Hydroxybutanoyl-CoA + NADP+ <=> Acetoacetyl-CoA + NADPH + H+ (R01976, EC 1.1.1.157). Catalysed by 3-hydroxybutyryl-CoA dehydrogenase: E5677_06980.
* (S)-3-Hydroxybutanoyl-CoA <=> (R)-3-Hydroxybutanoyl-CoA (R03276, EC 5.1.2.3). Catalysed by 3-hydroxyacyl-CoA dehydrogenase / enoyl-CoA hydratase / 3-hydroxybutyryl-CoA epimerase: E5677_04905; 3-hydroxyacyl-CoA dehydrogenase / enoyl-CoA hydratase / 3-hydroxybutyryl-CoA epimerase / enoyl-CoA isomerase: fadB.
* meso-2,3-Butanediol <=> (S)-Acetoin. meso-2,3-Butanediol + NAD+ <=> (S)-Acetoin + NADH + H+ (R10504, EC 1.1.1.-). Catalysed by (R,R)-butanediol dehydrogenase / meso-butanediol dehydrogenase / diacetyl reductase: E5677_07145.
* meso-2,3-Butanediol <=> (R)-Acetoin. meso-2,3-Butanediol + NAD+ <=> (R)-Acetoin + NADH + H+ (R10505, EC 1.1.1.-). Catalysed by meso-butanediol dehydrogenase / (S,S)-butanediol dehydrogenase / diacetyl reductase: E5677_00065.

Name of this pathway: Butanoate metabolism - Psychrobacter sp. PAMC27889
KEGG pathway psyp00650
Class: Metabolism > Carbohydrate metabolism
